Sulfur metabolism in Akkermansia muciniphila 2 (metagenomic species pangenome msp_0070)
Subsystem of Gut microbiome atlas model msp_0070, a genome-scale metabolic model of Akkermansia muciniphila 2 (metagenomic species pangenome msp_0070). It holds 6 reactions.
The model file names no subsystems; reactions are grouped by the subsystem or pathway that their identifiers have in BiGG, VMH, KEGG or MetaCyc, so a group may be only a fragment of its pathway.

reaction | equation | compartment | EC | gene rule | PMID
rxn00360: 3'-Phospho-5'-adenylyl sulfate 3'(2')-phosphohydrolase | H2O + 3-phosphoadenylylsulfate -> Phosphate + H+ + APS | cytosol | 3.1.3.7 | - | -
rxn11934: AMP,sulfite:(FAD) oxidoreductase | APS + FADH2 -> FAD + AMP + Sulfite | cytosol | 1.8.99.2 | - | -
rxn00623: hydrogen-sulfide:NADP+ oxidoreductase | 3 NADPH + 4 H+ + Sulfite -> 3 H2O + 3 NADP + H2S | cytosol | 1.8.1.2, 1.8.2.2 | - | -
rxn14057: Hydrogen-sulfide:ferredoxin oxidoreductase | 6 H+ + Sulfite + 6 Reducedferredoxin -> 3 H2O + H2S + 6 Oxidizedferredoxin | cytosol | 1.8.7.1 | - | -
rxn00565: Sulfur:oxygen oxidoreductase | H2O + O2 + S -> H+ + Sulfite | cytosol | 1.13.11.18 | - | -
rxn04961: thiosulfate:6-decylubiquinone oxidoreductase | 2 H+ + 2 H2S2O3 + Decylubiquinone <-> Tetrathionate + Decylubiquinol | cytosol | 1.8.5.2 | - | -